Pathway: Degradation of aromatic compounds - Maridesulfovibrio salexigens
KEGG pathway dsa01220
Organism: Maridesulfovibrio salexigens (Prokaryotes > Bacteria > Thermodesulfobacteriota > Maridesulfovibrio)
The steps and any description are KEGG's general ones. This genome's genes are matched to them by orthology.
Class: Pathway map

Reactions:
  2-Hydroxymuconate <=> gamma-Oxalocrotonate (R03966, EC 5.3.2.6). Catalysed by 4-oxalocrotonate tautomerase: Desal_0834.
  2-Hydroxy-5-methyl-cis,cis-muconate <=> 2-Oxo-5-methyl-cis-muconate (R05389, EC 5.3.2.6). Catalysed by 4-oxalocrotonate tautomerase: Desal_0834.
  2-Carboxy-2,5-dihydro-5-oxofuran-2-acetate => 2-Oxo-2,3-dihydrofuran-5-acetate. 2-Carboxy-2,5-dihydro-5-oxofuran-2-acetate <=> 2-Oxo-2,3-dihydrofuran-5-acetate + CO2 (R03470, EC 4.1.1.44). Catalysed by 4-carboxymuconolactone decarboxylase: Desal_3563.
  Phenol => 4-Hydroxybenzoate. 4-Hydroxybenzoate <=> Phenol + CO2 (R01238, EC 4.1.1.61). Catalysed by flavin prenyltransferase: Desal_2015.
  1-Hydroxymethylnaphthalene => 1-Naphthaldehyde. 1-Hydroxymethylnaphthalene + NAD+ <=> 1-Naphthaldehyde + NADH + H+ (R06917, EC 1.1.1.1). Catalysed by alcohol dehydrogenase: Desal_0284.
  (2-Naphthyl)methanol => 2-Naphthaldehyde. (2-Naphthyl)methanol + NAD+ <=> 2-Naphthaldehyde + NADH + H+ (R06927, EC 1.1.1.1). Catalysed by alcohol dehydrogenase: Desal_0284.
